Pathway: 2-Oxocarboxylic acid metabolism - Thermoflavifilum sp.
KEGG pathway theo01210
Organism: Thermoflavifilum sp. (Prokaryotes > Bacteria > Bacteroidota > Thermoflavifilum)
Derived from the reference map by orthology, which does not show that the pathway is active here.
Class: Pathway map

Citrate cycle, first carbon oxidation, oxaloacetate => 2-oxoglutarate (module M00010, complete in this genome):
1) Oxaloacetate + Acetyl-CoA => Citrate. Citrate + CoA <=> Acetyl-CoA + H2O + Oxaloacetate (R00351, EC 2.3.3.1, 2.3.3.5). Catalysed by citrate synthase: IMW88_02295; 2-methylcitrate synthase: prpC (IMW88_08180).
2) Citrate => Isocitrate. Citrate <=> cis-Aconitate + H2O (R01325, EC 4.2.1.3). Catalysed by aconitate hydratase: acnA (IMW88_11805). Then: Isocitrate <=> cis-Aconitate + H2O (R01900, EC 4.2.1.3). Catalysed by aconitate hydratase: acnA. Alternatively: Citrate <=> Isocitrate (R01324, EC 4.2.1.3). Catalysed by aconitate hydratase: acnA.
3) Isocitrate => 2-Oxoglutarate. Isocitrate + NADP+ <=> Oxalosuccinate + NADPH + H+ (R01899, EC 1.1.1.42). Catalysed by isocitrate dehydrogenase: icd (IMW88_09375), IMW88_10555. Then: Oxalosuccinate <=> 2-Oxoglutarate + CO2 (R00268, EC 1.1.1.42). Catalysed by isocitrate dehydrogenase: icd, IMW88_10555. Alternatively: Isocitrate + NADP+ <=> 2-Oxoglutarate + CO2 + NADPH + H+ (R00267, EC 1.1.1.42). Catalysed by isocitrate dehydrogenase: icd, IMW88_10555.

Leucine biosynthesis, 2-oxoisovalerate => 2-oxoisocaproate (module M00432, complete in this genome):
1) 3-Methyl-2-oxobutanoic acid + Acetyl-CoA => alpha-Isopropylmalate. alpha-Isopropylmalate + CoA <=> Acetyl-CoA + 3-Methyl-2-oxobutanoic acid + H2O (R01213, EC 2.3.3.13). Catalysed by 2-isopropylmalate synthase: IMW88_09360.
2) alpha-Isopropylmalate => (2R,3S)-3-Isopropylmalate. alpha-Isopropylmalate <=> 2-Isopropylmaleate + H2O (R03968, EC 4.2.1.33). Catalysed by 3-isopropylmalate/(R)-2-methylmalate dehydratase large subunit: leuC (IMW88_09345); 3-isopropylmalate/(R)-2-methylmalate dehydratase small subunit: leuD (IMW88_09350). Then: (2R,3S)-3-Isopropylmalate <=> 2-Isopropylmaleate + H2O (R04001, EC 4.2.1.33). Catalysed by 3-isopropylmalate/(R)-2-methylmalate dehydratase large subunit: leuC; 3-isopropylmalate/(R)-2-methylmalate dehydratase small subunit: leuD.
3) (2R,3S)-3-Isopropylmalate => 4-Methyl-2-oxopentanoate. (2R,3S)-3-Isopropylmalate + NAD+ <=> (2S)-2-Isopropyl-3-oxosuccinate + NADH + H+ (R04426, EC 1.1.1.85). Catalysed by 3-isopropylmalate dehydrogenase: leuB (IMW88_09355). Then: 4-Methyl-2-oxopentanoate + CO2 <=> (2S)-2-Isopropyl-3-oxosuccinate (R01652). Non-enzymatic.

Valine/isoleucine biosynthesis, pyruvate => valine / 2-oxobutanoate => isoleucine (module M00019, partly present):
1) Pyruvate => (S)-2-Acetolactate. (S)-2-Acetolactate + CO2 <=> 2 Pyruvate (R00226, EC 2.2.1.6). Catalysed by acetolactate synthase I/II/III large subunit: ilvB (IMW88_00395).
2) (S)-2-Acetolactate <=> 3-Hydroxy-3-methyl-2-oxobutanoic acid (R05071, EC 1.1.1.86). Catalysed by ketol-acid reductoisomerase: ilvC (IMW88_00385).
3) 3-Hydroxy-3-methyl-2-oxobutanoic acid => (R)-2,3-Dihydroxy-3-methylbutanoate. (R)-2,3-Dihydroxy-3-methylbutanoate + NADP+ <=> 3-Hydroxy-3-methyl-2-oxobutanoic acid + NADPH + H+ (R04440, EC 1.1.1.86). Catalysed by ketol-acid reductoisomerase: ilvC.
- Alternative to steps 2-3: (S)-2-Acetolactate => (R)-2,3-Dihydroxy-3-methylbutanoate. (R)-2,3-Dihydroxy-3-methylbutanoate + NADP+ <=> (S)-2-Acetolactate + NADPH + H+ (R04439, EC 1.1.1.86). Catalysed by ketol-acid reductoisomerase: ilvC.
4) (R)-2,3-Dihydroxy-3-methylbutanoate => 3-Methyl-2-oxobutanoic acid. (R)-2,3-Dihydroxy-3-methylbutanoate <=> 3-Methyl-2-oxobutanoic acid + H2O (R04441, EC 4.2.1.9). Catalysed by dihydroxy-acid dehydratase: ilvD (IMW88_00400).
5) 3-Methyl-2-oxobutanoic acid <=> L-Valine. L-Valine + 2-Oxoglutarate <=> 3-Methyl-2-oxobutanoic acid + L-Glutamate (R01214, EC 2.6.1.42). Catalysed by branched-chain amino acid aminotransferase: IMW88_07175, IMW88_07550.
6) New starting compound: 2-Oxobutanoate => (S)-2-Aceto-2-hydroxybutanoate. Pyruvate + 2-Oxobutanoate <=> (S)-2-Aceto-2-hydroxybutanoate + CO2 (R08648, EC 2.2.1.6). Catalysed by acetolactate synthase I/II/III large subunit: ilvB.
7) (S)-2-Aceto-2-hydroxybutanoate <=> (R)-3-Hydroxy-3-methyl-2-oxopentanoate (R05069, EC 1.1.1.86). Catalysed by ketol-acid reductoisomerase: ilvC.
8) (R)-3-Hydroxy-3-methyl-2-oxopentanoate => (R)-2,3-Dihydroxy-3-methylpentanoate. (R)-2,3-Dihydroxy-3-methylpentanoate + NADP+ <=> (R)-3-Hydroxy-3-methyl-2-oxopentanoate + NADPH + H+ (R05068, EC 1.1.1.86). Catalysed by ketol-acid reductoisomerase: ilvC.
9) (R)-2,3-Dihydroxy-3-methylpentanoate => (S)-3-Methyl-2-oxopentanoic acid. (R)-2,3-Dihydroxy-3-methylpentanoate <=> (S)-3-Methyl-2-oxopentanoic acid + H2O (R05070, EC 4.2.1.9). Catalysed by dihydroxy-acid dehydratase: ilvD.
10) (S)-3-Methyl-2-oxopentanoic acid <=> L-Isoleucine. L-Isoleucine + 2-Oxoglutarate <=> (S)-3-Methyl-2-oxopentanoic acid + L-Glutamate (R02199, EC 2.6.1.42). Catalysed by branched-chain amino acid aminotransferase: IMW88_07175, IMW88_07550.

Ornithine biosynthesis, glutamate => ornithine (module M00028, partly present):
1) L-Glutamate => N-Acetyl-L-glutamate. Reaction R00259. No gene is listed for this step.
2) N-Acetyl-L-glutamate => N-Acetyl-L-glutamate 5-phosphate. ATP + N-Acetyl-L-glutamate <=> ADP + N-Acetyl-L-glutamate 5-phosphate (R02649, EC 2.7.2.8). Catalysed by acetylglutamate kinase: argB (IMW88_11475).
3) N-Acetyl-L-glutamate 5-phosphate => N-Acetyl-L-glutamate 5-semialdehyde. N-Acetyl-L-glutamate 5-semialdehyde + Orthophosphate + NADP+ <=> N-Acetyl-L-glutamate 5-phosphate + NADPH + H+ (R03443, EC 1.2.1.38). Catalysed by N-acetyl-gamma-glutamyl-phosphate reductase: IMW88_11490.
4) N-Acetyl-L-glutamate 5-semialdehyde => N-Acetylornithine. N-Acetylornithine + 2-Oxoglutarate <=> N-Acetyl-L-glutamate 5-semialdehyde + L-Glutamate (R02283, EC 2.6.1.11). Catalysed by acetylornithine/N-succinyldiaminopimelate aminotransferase: IMW88_11485.
5) N-Acetylornithine => L-Ornithine. N-Acetylornithine + H2O <=> Acetate + L-Ornithine (R00669, EC 3.5.1.16). Catalysed by acetylornithine deacetylase: IMW88_11470.

Isoleucine biosynthesis, pyruvate => 2-oxobutanoate (module M00535, partly present):
1) Pyruvate => (R)-2-Methylmalate. Reaction R07399. No gene is listed for this step.
2) (R)-2-Methylmalate => 2-Methylmaleate. (R)-2-Methylmalate <=> 2-Methylmaleate + H2O (R03896, EC 4.2.1.35). Catalysed by 3-isopropylmalate/(R)-2-methylmalate dehydratase large subunit: leuC; 3-isopropylmalate/(R)-2-methylmalate dehydratase small subunit: leuD.
3) 2-Methylmaleate => D-erythro-3-Methylmalate. 2-Methylmaleate + H2O <=> D-erythro-3-Methylmalate (R03898, EC 4.2.1.35). Catalysed by 3-isopropylmalate/(R)-2-methylmalate dehydratase large subunit: leuC; 3-isopropylmalate/(R)-2-methylmalate dehydratase small subunit: leuD.
4) D-erythro-3-Methylmalate => 2-Oxobutanoate. 2-Oxobutanoate + CO2 + NADH + H+ <=> D-erythro-3-Methylmalate + NAD+ (R00994, EC 1.1.1.85). Catalysed by 3-isopropylmalate dehydrogenase: leuB.

Further reactions:
- L-Aspartate => 4-Phospho-L-aspartate. ATP + L-Aspartate <=> ADP + 4-Phospho-L-aspartate (R00480, EC 2.7.2.4). Catalysed by aspartate kinase: IMW88_11390, IMW88_12045.
- 4-Phospho-L-aspartate => L-Aspartate 4-semialdehyde. L-Aspartate 4-semialdehyde + Orthophosphate + NADP+ <=> 4-Phospho-L-aspartate + NADPH + H+ (R02291, EC 1.2.1.11). Catalysed by aspartate-semialdehyde dehydrogenase: IMW88_04135.
- Links 2-Oxoglutarate + L-Phenylalanine and L-Glutamate + Phenylpyruvate. L-Phenylalanine + 2-Oxoglutarate <=> Phenylpyruvate + L-Glutamate (R00694, EC 2.6.1.1). Catalysed by aspartate aminotransferase: IMW88_07770, IMW88_09555.
- Links 2-Oxoglutarate + L-Tyrosine and L-Glutamate + 3-(4-Hydroxyphenyl)pyruvate. L-Tyrosine + 2-Oxoglutarate <=> 3-(4-Hydroxyphenyl)pyruvate + L-Glutamate (R00734, EC 2.6.1.1). Catalysed by aspartate aminotransferase: IMW88_07770, IMW88_09555.
- 2-Oxoglutarate => Succinyl-CoA. 2 Reduced ferredoxin + Succinyl-CoA + CO2 + 2 H+ <=> 2 Oxidized ferredoxin + 2-Oxoglutarate + CoA (R01197, EC 1.2.7.11, 1.2.7.3). Catalysed by 2-oxoglutarate/2-oxoacid ferredoxin oxidoreductase subunit beta: IMW88_02695.
- 2-Oxoglutarate => Succinyl-CoA. 2-Oxoglutarate + CoA + NAD+ <=> Succinyl-CoA + CO2 + NADH + H+ (R08549, EC 1.2.1.105). Catalysed by 2-oxoglutarate dehydrogenase E1 component: IMW88_01065; dihydrolipoyl dehydrogenase: lpdA (IMW88_11090); 2-oxoglutarate dehydrogenase E2 component (dihydrolipoamide succinyltransferase): odhB (IMW88_01060), IMW88_10770.
- 2-Oxoadipate => Glutaryl-CoA. 2-Oxoadipate + CoA + NAD+ <=> Glutaryl-CoA + CO2 + NADH + H+ (R01933, EC 1.2.1.-). Catalysed by dihydrolipoyl dehydrogenase: lpdA; 2-oxoglutarate dehydrogenase E2 component (dihydrolipoamide succinyltransferase): odhB, IMW88_10770.
- Pyruvate => Acetyl-CoA. Pyruvate + CoA + NAD+ <=> Acetyl-CoA + CO2 + NADH + H+ (R00209, EC 1.2.1.104). Catalysed by pyruvate dehydrogenase E1 component subunit alpha: pdhA (IMW88_09040); pyruvate dehydrogenase E1 component subunit beta: IMW88_08525; dihydrolipoyl dehydrogenase: lpdA; pyruvate dehydrogenase E2 component (dihydrolipoyllysine-residue acetyltransferase): IMW88_05450.
- Pyruvate => Acetyl-CoA. 2 Reduced ferredoxin + Acetyl-CoA + CO2 + 2 H+ <=> 2 Oxidized ferredoxin + Pyruvate + CoA (R01196, EC 1.2.7.11). Catalysed by 2-oxoglutarate/2-oxoacid ferredoxin oxidoreductase subunit beta: IMW88_02695.
- 3-Methyl-2-oxobutanoic acid => 2-Methylpropanoyl-CoA. 3-Methyl-2-oxobutanoic acid + CoA + NAD+ <=> 2-Methylpropanoyl-CoA + CO2 + NADH + H+ (R01210, EC 1.2.1.25). Catalysed by dihydrolipoyl dehydrogenase: lpdA; 2-oxoisovalerate dehydrogenase E1 component: IMW88_04505.
- 2-Oxobutanoate <=> (S)-2-Aminobutanoate. (S)-2-Aminobutanoate + 2-Oxoglutarate <=> 2-Oxobutanoate + L-Glutamate (R10991, EC 2.6.1.42). Catalysed by branched-chain amino acid aminotransferase: IMW88_07175, IMW88_07550.
- (S)-3-Methyl-2-oxopentanoic acid => (S)-2-Methylbutanoyl-CoA. (S)-3-Methyl-2-oxopentanoic acid + CoA + NAD+ <=> (S)-2-Methylbutanoyl-CoA + CO2 + NADH + H+ (R03171, EC 1.2.1.25). Catalysed by dihydrolipoyl dehydrogenase: lpdA; 2-oxoisovalerate dehydrogenase E1 component: IMW88_04505.
- Oxaloacetate <=> L-Aspartate. L-Aspartate + 2-Oxoglutarate <=> Oxaloacetate + L-Glutamate (R00355, EC 2.6.1.1). Catalysed by aspartate aminotransferase: IMW88_07770, IMW88_09555.
- alpha-Isopropylmalate => (2R,3S)-3-Isopropylmalate. (2R,3S)-3-Isopropylmalate <=> alpha-Isopropylmalate (R10170, EC 4.2.1.33). Catalysed by 3-isopropylmalate/(R)-2-methylmalate dehydratase large subunit: leuC; 3-isopropylmalate/(R)-2-methylmalate dehydratase small subunit: leuD.
- (2R,3S)-3-Isopropylmalate => 4-Methyl-2-oxopentanoate. (2R,3S)-3-Isopropylmalate + NAD+ <=> 4-Methyl-2-oxopentanoate + CO2 + NADH + H+ (R10052, EC 1.1.1.85). Catalysed by 3-isopropylmalate dehydrogenase: leuB.
- 4-Methyl-2-oxopentanoate <=> L-Leucine. L-Leucine + 2-Oxoglutarate <=> 4-Methyl-2-oxopentanoate + L-Glutamate (R01090, EC 2.6.1.42). Catalysed by branched-chain amino acid aminotransferase: IMW88_07175, IMW88_07550.
- 4-Methyl-2-oxopentanoate => 3-Methylbutanoyl-CoA. 4-Methyl-2-oxopentanoate + CoA + NAD+ <=> 3-Methylbutanoyl-CoA + CO2 + NADH + H+ (R01651, EC 1.2.1.25). Catalysed by dihydrolipoyl dehydrogenase: lpdA; 2-oxoisovalerate dehydrogenase E1 component: IMW88_04505.
- 2-(2'-Methylthio)ethylmalic acid <=> 3-(2'-Methylthio)ethylmalic acid (R08620, EC 4.2.1.170). Catalysed by 3-isopropylmalate/(R)-2-methylmalate dehydratase large subunit: leuC.
- Links 2-Oxo-5-methylthiopentanoic acid and Homomethionine. 2-Oxo-5-methylthiopentanoic acid + L-Amino acid <=> Homomethionine + 2-Oxo acid (R08622, EC 2.6.1.-). Catalysed by branched-chain amino acid aminotransferase: IMW88_07175, IMW88_07550.
- 2-(3'-Methylthio)propylmalic acid <=> 3-(3'-Methylthio)propylmalic acid (R08624, EC 4.2.1.170). Catalysed by 3-isopropylmalate/(R)-2-methylmalate dehydratase large subunit: leuC.
- Links 2-Oxo-6-methylthiohexanoic acid and Dihomomethionine. 2-Oxo-6-methylthiohexanoic acid + L-Amino acid <=> Dihomomethionine + 2-Oxo acid (R08626, EC 2.6.1.-). Catalysed by branched-chain amino acid aminotransferase: IMW88_07175, IMW88_07550.
- 2-(4'-Methylthio)butylmalic acid <=> 3-(4'-Methylthio)butylmalic acid (R08628, EC 4.2.1.170). Catalysed by 3-isopropylmalate/(R)-2-methylmalate dehydratase large subunit: leuC.
- 2-(5'-Methylthio)pentylmalic acid <=> 3-(5'-Methylthio)pentylmalic acid (R08634, EC 4.2.1.170). Catalysed by 3-isopropylmalate/(R)-2-methylmalate dehydratase large subunit: leuC.
- 2-(6'-Methylthio)hexylmalic acid <=> 3-(6'-Methylthio)hexylmalic acid (R08641, EC 4.2.1.170). Catalysed by 3-isopropylmalate/(R)-2-methylmalate dehydratase large subunit: leuC.
- 2-(7'-Methylthio)heptylmalic acid <=> 3-(7'-Methylthio)heptylmalic acid (R08645, EC 4.2.1.170). Catalysed by 3-isopropylmalate/(R)-2-methylmalate dehydratase large subunit: leuC.

Modules complete in this genome:
- Citrate cycle, first carbon oxidation, oxaloacetate => 2-oxoglutarate (M00010)
- Citrate cycle, second carbon oxidation, 2-oxoglutarate => oxaloacetate (M00011)
- Leucine biosynthesis, 2-oxoisovalerate => 2-oxoisocaproate (M00432)
- Pyruvate oxidation, pyruvate => acetyl-CoA (M00307)
